reductive glycine pathway of autotrophic CO2 fixation in an organism or community that the file does not name
Subsystem of GCA_900537995.1 (dienerlab/2026_strain_course), a genome-scale metabolic model of an organism or community that the file does not name. It holds 9 reactions and 3 genes.

1. Acetate:CoA ligase (AMP-forming) (rxn00175_c0), EC 6.2.1.1
   ATP + CoA + Acetate → PPi + H+ + AMP + Acetyl-CoA  (cytosol)

2. pyruvate ferredoxin oxidoreductase (rxn05938_c0), EC 1.2.7.1
   H+ + CO2 + Acetyl-CoA + 2 Reducedferredoxin ⇌ Pyruvate + CoA + 2 Oxidizedferredoxin  (cytosol)

3. ATP:acetate phosphotransferase (rxn00225_c0), EC 2.7.2.1
   ATP + Acetate ⇌ ADP + Acetylphosphate  (cytosol)
   Genes: LR027880_1_3042

4. ATP:acetate adenylyltransferase (rxn00226_c0), EC 6.2.1.1
   ATP + Acetate → PPi + Acetyl adenylate  (cytosol)

5. acetyl adenylate:CoA acetyltransferase (rxn00176_c0), EC 6.2.1.1
   CoA + Acetyl adenylate → H+ + AMP + Acetyl-CoA  (cytosol)

6. Formate:tetrahydrofolate ligase (ADP-forming) (rxn00690_c0), EC 6.3.4.3
   ATP + Formate + Tetrahydrofolate → Phosphate + ADP + 10-Formyltetrahydrofolate  (cytosol)
   Genes: LR027880_1_1938

7. 5,10-Methenyltetrahydrofolate 5-hydrolase(decyclizing) (rxn01211_c0), EC 3.5.4.9
   H2O + 5-10-Methenyltetrahydrofolate ⇌ H+ + 10-Formyltetrahydrofolate  (cytosol)
   Genes: LR027880_1_1075

8. 5,10-methylenetetrahydrofolate:NADP+ oxidoreductase (rxn00907_c0), EC 1.5.1.5
   NADP + 5-10-Methylenetetrahydrofolate ⇌ NADPH + 5-10-Methenyltetrahydrofolate  (cytosol)
   Genes: LR027880_1_1075

9. ATP:propanoate phosphotransferase (rxn00985_c0), EC 2.7.2.15, 2.7.2.1
   ATP + Propionate ⇌ ADP + Propionyl phosphate  (cytosol)
   Genes: LR027880_1_3042

Genes: LR027880_1_3042, LR027880_1_1938, LR027880_1_1075